EMBL GEMs Streptomyces paucisporeus CGMCC 4 2025: Glyoxylate Metabolism
Organism: Streptomyces paucisporeus CGMCC 4 2025
3 reactions and 3 genes.
The model file names no subsystems; reactions are grouped by the subsystem or pathway that their identifiers have in BiGG, VMH, KEGG or MetaCyc, so a group may be only a fragment of its pathway.

1. Glyoxalate carboligase (GLXCL), EC 4.1.1.47
   2 Glyoxylate + H+ => 2-Hydroxy-3-oxopropanoate + CO2  (cytosol)
   Genes: WP_073500261.1

2. Glycerate kinase (GLYCK), EC 2.7.1.31
   ATP + (R)-Glycerate => 3-Phospho-D-glycerate + ADP + H+  (cytosol)
   Genes: WP_073500086.1

3. Glycolate dehydrogenase (NAD) (GLYCLTDx), EC 1.1.1.79
   Glyoxylate + H+ + NADH => Glycolate + NAD+  (cytosol)
   Genes: WP_073495209.1

Genes: WP_073500261.1, WP_073500086.1, WP_073495209.1